Vitamin A metabolism in Streptococcus agalactiae GB00013
Subsystem of AGORA2 Streptococcus agalactiae GB00013, a genome-scale metabolic model of Streptococcus agalactiae GB00013, version 2.01. It holds 4 reactions and 6 genes.

- NAD+ + All-trans-Retinol <=> H+ + NADH + All-trans-Retinal in the cytosol. Retinol Dehydrogenase (All-Trans) (EC 1.1.1.1, 1.1.1.105), encoded by QOR44_RS07990 or SAG0303_RS115030 or SAG0303_RS115035.
- All-trans-Retinol <=> 11-cis-retinol in the cytosol. Retinol Isomerase (11-Cis) (EC 5.2.1.7), encoded by tpiA.
- Palmitoyl-CoA (n-C16:0CoA) + 11-cis-retinol <=> 11-Cis-Retinyl-Palmitate + CoA in the cytosol. Long-Chain-Alcohol O-Fatty-Acyltransferase (EC 2.3.1.75, 2.3.1.76, 2.3.1.135), encoded by WP_032455382.1 or SAG0303_RS116985.
- Acyl coenzyme A + All-trans-Retinol <=> Retinyl Ester + CoA + H+ in the cytosol. Acyl-CoA:retinol O-acyltransferase, encoded by WP_032455382.1 or SAG0303_RS116985.

Genes: WP_032455382.1, SAG0303_RS116985, QOR44_RS07990, SAG0303_RS115030, SAG0303_RS115035, tpiA